Pathway: Carbon metabolism - Brevundimonas nasdae
KEGG pathway bnd01200
Organism: Brevundimonas nasdae (Prokaryotes > Bacteria > Alphaproteobacteria > Brevundimonas)
The steps and any description are KEGG's general ones. This genome's genes are matched to them by orthology.
Class: Pathway map

Carbon metabolism is the most basic aspect of life. This map presents an overall view of central carbon metabolism, where the number of carbons is shown for each compound denoted by a circle, excluding a cofactor (CoA, CoM, THF, or THMPT) that is replaced by an asterisk. The map contains carbon utilization pathways of glycolysis (map00010), pentose phosphate pathway (map00030), and citrate cycle (map00020), and six known carbon fixation pathways (map00710 and map00720) as well as some pathways of methane metabolism (map00680). The six carbon fixation pathways are: (1) reductive pentose phosphate cycle (Calvin cycle) in plants and cyanobacteria that perform oxygenic photosynthesis, (2) reductive citrate cycle in photosynthetic green sulfur bacteria and some chemolithoautotrophs, (3) 3-hydroxypropionate bi-cycle in photosynthetic green nonsulfur bacteria, two variants of 4-hydroxybutyrate pathways in Crenarchaeota called (4) hydroxypropionate-hydroxybutyrate cycle and (5) dicarboxylate-hydroxybutyrate cycle, and (6) reductive acetyl-CoA pathway in methanogenic bacteria.

## Citrate cycle (TCA cycle, Krebs cycle) (module M00009, complete in this genome)
Step 1: Acetyl-CoA + Oxaloacetate <=> Citrate. Citrate + CoA <=> Acetyl-CoA + H2O + Oxaloacetate (R00351, EC 2.3.3.1). Catalysed by citrate synthase: gltA (KWG56_04815), KWG56_12460.
Step 2: Citrate => Isocitrate. Citrate <=> cis-Aconitate + H2O (R01325, EC 4.2.1.3). Catalysed by aconitate hydratase: acnA (KWG56_15975); aconitate hydratase 2 / 2-methylisocitrate dehydratase: acnB (KWG56_15995). Then: Isocitrate <=> cis-Aconitate + H2O (R01900, EC 4.2.1.3). Catalysed by aconitate hydratase: acnA; aconitate hydratase 2 / 2-methylisocitrate dehydratase: acnB. Alternatively: Citrate <=> Isocitrate (R01324, EC 4.2.1.3). Catalysed by aconitate hydratase: acnA; aconitate hydratase 2 / 2-methylisocitrate dehydratase: acnB.
Step 3: Isocitrate => 2-Oxoglutarate. Isocitrate + NADP+ <=> Oxalosuccinate + NADPH + H+ (R01899, EC 1.1.1.42). Catalysed by isocitrate dehydrogenase: KWG56_17640. Then: Oxalosuccinate <=> 2-Oxoglutarate + CO2 (R00268, EC 1.1.1.42). Catalysed by isocitrate dehydrogenase: KWG56_17640. Alternatively: Isocitrate + NADP+ <=> 2-Oxoglutarate + CO2 + NADPH + H+ (R00267, EC 1.1.1.42). Catalysed by isocitrate dehydrogenase: KWG56_17640.
Step 4: 2-Oxoglutarate + Enzyme N6-(lipoyl)lysine => [Dihydrolipoyllysine-residue succinyltransferase] S-succinyldihydrolipoyllysine. 2-Oxoglutarate + Thiamin diphosphate <=> 3-Carboxy-1-hydroxypropyl-ThPP + CO2 (R00621, EC 1.2.4.2). Catalysed by 2-oxoglutarate dehydrogenase E1 component: KWG56_16800. Then: 3-Carboxy-1-hydroxypropyl-ThPP + Enzyme N6-(lipoyl)lysine <=> [Dihydrolipoyllysine-residue succinyltransferase] S-succinyldihydrolipoyllysine + Thiamin diphosphate (R03316, EC 1.2.4.2). Catalysed by 2-oxoglutarate dehydrogenase E1 component: KWG56_16800. Alternatively: 2-Oxoglutarate + Enzyme N6-(lipoyl)lysine <=> [Dihydrolipoyllysine-residue succinyltransferase] S-succinyldihydrolipoyllysine + CO2 (R01700, EC 1.2.4.2). Catalysed by 2-oxoglutarate dehydrogenase E1 component: KWG56_16800.
Step 5: [Dihydrolipoyllysine-residue succinyltransferase] S-succinyldihydrolipoyllysine => Succinyl-CoA + Enzyme N6-(dihydrolipoyl)lysine. Succinyl-CoA + Enzyme N6-(dihydrolipoyl)lysine <=> CoA + [Dihydrolipoyllysine-residue succinyltransferase] S-succinyldihydrolipoyllysine (R02570, EC 2.3.1.61). Catalysed by 2-oxoglutarate dehydrogenase E2 component (dihydrolipoamide succinyltransferase): odhB (KWG56_16805).
Step 6: Enzyme N6-(dihydrolipoyl)lysine => Enzyme N6-(lipoyl)lysine. Enzyme N6-(dihydrolipoyl)lysine + NAD+ <=> Enzyme N6-(lipoyl)lysine + NADH + H+ (R07618, EC 1.8.1.4). Catalysed by dihydrolipoyl dehydrogenase: lpdA (KWG56_06085), lpdA (KWG56_08525), lpdA (KWG56_14595), lpdA (KWG56_15230).
Step 7: Succinyl-CoA <=> Succinate. ATP + Succinate + CoA <=> ADP + Orthophosphate + Succinyl-CoA (R00405, EC 6.2.1.5). Catalysed by succinyl-CoA synthetase alpha subunit: sucD (KWG56_16795); succinyl-CoA synthetase beta subunit: sucC (KWG56_16785). Alternatively: Succinyl-CoA + Acetate <=> Acetyl-CoA + Succinate (R10343, EC 2.8.3.18). Catalysed by succinyl-CoA:acetate CoA-transferase: KWG56_05320.
Step 8: Succinate <=> Fumarate. Quinone + Succinate <=> Hydroquinone + Fumarate (R02164, EC 1.3.5.1). Catalysed by succinate dehydrogenase flavoprotein subunit: sdhA (KWG56_16105); succinate dehydrogenase iron-sulfur subunit: KWG56_16110; succinate dehydrogenase cytochrome b subunit: sdhC (KWG56_16095); succinate dehydrogenase membrane anchor subunit: sdhD (KWG56_16100).
Step 9: Fumarate <=> (S)-Malate. (S)-Malate <=> Fumarate + H2O (R01082, EC 4.2.1.2). Catalysed by fumarate hydratase, class II: fumC (KWG56_06030).
Step 10: (S)-Malate <=> Oxaloacetate. (S)-Malate + NAD+ <=> Oxaloacetate + NADH + H+ (R00342, EC 1.1.1.37). Catalysed by malate dehydrogenase: mdh (KWG56_16075).

## Glycolysis, core module involving three-carbon compounds (module M00002, complete in this genome)
Step 1: Glycerone phosphate <=> D-Glyceraldehyde 3-phosphate. D-Glyceraldehyde 3-phosphate <=> Glycerone phosphate (R01015, EC 5.3.1.1). Catalysed by triosephosphate isomerase (TIM): tpiA (KWG56_04865).
Step 2: D-Glyceraldehyde 3-phosphate <=> 3-Phospho-D-glyceroyl phosphate. D-Glyceraldehyde 3-phosphate + Orthophosphate + NAD+ <=> 3-Phospho-D-glyceroyl phosphate + NADH + H+ (R01061, EC 1.2.1.12). Catalysed by glyceraldehyde 3-phosphate dehydrogenase (phosphorylating): gap (KWG56_10305).
Step 3: 3-Phospho-D-glyceroyl phosphate <=> 3-Phospho-D-glycerate. ATP + 3-Phospho-D-glycerate <=> ADP + 3-Phospho-D-glyceroyl phosphate (R01512, EC 2.7.2.3). Catalysed by phosphoglycerate kinase: KWG56_10315.
Step 4: 3-Phospho-D-glycerate <=> 2-Phospho-D-glycerate. 2-Phospho-D-glycerate <=> 3-Phospho-D-glycerate (R01518, EC 5.4.2.11). Catalysed by 2,3-bisphosphoglycerate-dependent phosphoglycerate mutase: gpmA (KWG56_17515).
Step 5: 2-Phospho-D-glycerate <=> Phosphoenolpyruvate. 2-Phospho-D-glycerate <=> Phosphoenolpyruvate + H2O (R00658, EC 4.2.1.11). Catalysed by enolase 1/2/3: eno (KWG56_06120).
Step 6: Phosphoenolpyruvate => Pyruvate. ATP + Pyruvate <=> ADP + Phosphoenolpyruvate (R00200, EC 2.7.1.40). Catalysed by pyruvate kinase: pyk (KWG56_01575).

## Pentose phosphate pathway, non-oxidative phase, fructose-6P => ribose-5P (module M00007, complete in this genome)
Step 1: D-Fructose 6-phosphate + D-Glyceraldehyde 3-phosphate <=> D-Erythrose 4-phosphate + D-Xylulose 5-phosphate (R01067, EC 2.2.1.1). Catalysed by transketolase: tkt (KWG56_00290).
Step 2: D-Erythrose 4-phosphate + D-Fructose 6-phosphate <=> Sedoheptulose 7-phosphate + D-Glyceraldehyde 3-phosphate. Sedoheptulose 7-phosphate + D-Glyceraldehyde 3-phosphate <=> D-Erythrose 4-phosphate + D-Fructose 6-phosphate (R08575, EC 2.2.1.2). Catalysed by transaldolase: KWG56_04295, fsa (KWG56_15315).
Step 3: Sedoheptulose 7-phosphate + D-Glyceraldehyde 3-phosphate <=> D-Ribose 5-phosphate + D-Xylulose 5-phosphate (R01641, EC 2.2.1.1). Catalysed by transketolase: tkt.
Step 4: D-Xylulose 5-phosphate <=> D-Ribulose 5-phosphate. D-Ribulose 5-phosphate <=> D-Xylulose 5-phosphate (R01529, EC 5.1.3.1). Catalysed by ribulose-phosphate 3-epimerase: rpe (KWG56_14435).
Step 5: D-Ribulose 5-phosphate <=> D-Ribose 5-phosphate. D-Ribose 5-phosphate <=> D-Ribulose 5-phosphate (R01056, EC 5.3.1.6). Catalysed by ribose 5-phosphate isomerase A: rpiA (KWG56_04140).

## Glyoxylate cycle (module M00012, complete in this genome)
Step 1: Acetyl-CoA + Oxaloacetate <=> Citrate. Reaction R00351 (gltA, KWG56_12460), as in step 1 of module M00009.
Step 2: Citrate => cis-Aconitate. Reaction R01325 (acnA, acnB), as in step 2 of module M00009.
Step 3: cis-Aconitate => Isocitrate. Reaction R01900 (acnA, acnB), as in step 2 of module M00009.
Step 4: Isocitrate => Glyoxylate. Isocitrate <=> Succinate + Glyoxylate (R00479, EC 4.1.3.1). Catalysed by isocitrate/methylisocitrate lyase: aceA (KWG56_09395).
Step 5: Acetyl-CoA + Glyoxylate <=> (S)-Malate. (S)-Malate + CoA <=> Acetyl-CoA + H2O + Glyoxylate (R00472, EC 2.3.3.9). Catalysed by malate synthase: KWG56_12325.
Step 6: (S)-Malate <=> Oxaloacetate. Reaction R00342 (mdh), as in step 10 of module M00009.

## Entner-Doudoroff pathway, glucose-6P => glyceraldehyde-3P + pyruvate (module M00008, complete in this genome)
Step 1: beta-D-Glucose 6-phosphate => D-Glucono-1,5-lactone 6-phosphate. beta-D-Glucose 6-phosphate + NADP+ <=> D-Glucono-1,5-lactone 6-phosphate + NADPH + H+ (R02736, EC 1.1.1.363, 1.1.1.49). Catalysed by glucose-6-phosphate 1-dehydrogenase: zwf (KWG56_18125).
Step 2: D-Glucono-1,5-lactone 6-phosphate => 6-Phospho-D-gluconate. D-Glucono-1,5-lactone 6-phosphate + H2O <=> 6-Phospho-D-gluconate (R02035, EC 3.1.1.31). Catalysed by 6-phosphogluconolactonase: pgl (KWG56_18120).
Step 3: 6-Phospho-D-gluconate => 2-Dehydro-3-deoxy-6-phospho-D-gluconate. 6-Phospho-D-gluconate <=> 2-Dehydro-3-deoxy-6-phospho-D-gluconate + H2O (R02036, EC 4.2.1.12). Catalysed by phosphogluconate dehydratase: edd (KWG56_18115).
Step 4: 2-Dehydro-3-deoxy-6-phospho-D-gluconate <=> D-Glyceraldehyde 3-phosphate + Pyruvate (R05605, EC 4.1.2.14). Catalysed by 2-dehydro-3-deoxyphosphogluconate aldolase / (4S)-4-hydroxy-2-oxoglutarate aldolase: KWG56_18075.

## Glycine cleavage system (module M00621, complete in this genome)
Step 1: Glycine + Lipoylprotein <=> [Protein]-S8-aminomethyldihydrolipoyllysine + CO2 (R03425, EC 1.4.4.2). Catalysed by glycine cleavage system P protein (glycine dehydrogenase): gcvP (KWG56_11835); glycine cleavage system P protein (glycine dehydrogenase) subunit 1: gcvPA (KWG56_09725); glycine cleavage system P protein (glycine dehydrogenase) subunit 2: gcvPB (KWG56_09730).
Step 2: [Protein]-S8-aminomethyldihydrolipoyllysine + Tetrahydrofolate <=> Dihydrolipoylprotein + 5,10-Methylenetetrahydrofolate + Ammonia (R04125, EC 2.1.2.10). Catalysed by glycine cleavage system T protein (aminomethyltransferase): gcvT (KWG56_09710), gcvT (KWG56_11845).
Step 3: Dihydrolipoylprotein => Lipoylprotein. Dihydrolipoylprotein + NAD+ <=> Lipoylprotein + NADH + H+ (R03815, EC 1.8.1.4). Catalysed by dihydrolipoyl dehydrogenase: lpdA.
Step 4: From the substrate of step 2: Glycine + Tetrahydrofolate => Ammonia + 5,10-Methylenetetrahydrofolate. Glycine + Tetrahydrofolate + NAD+ <=> 5,10-Methylenetetrahydrofolate + Ammonia + CO2 + NADH + H+ (R01221, EC 1.4.1.27). Catalysed by glycine cleavage system P protein (glycine dehydrogenase): gcvP; glycine cleavage system P protein (glycine dehydrogenase) subunit 1: gcvPA; glycine cleavage system P protein (glycine dehydrogenase) subunit 2: gcvPB; dihydrolipoyl dehydrogenase: lpdA; glycine cleavage system T protein (aminomethyltransferase): gcvT; glycine cleavage system H protein: gcvH (KWG56_09715), gcvH (KWG56_11840).

## Propanoyl-CoA metabolism, propanoyl-CoA => succinyl-CoA (module M00741, complete in this genome)
Step 1: Propanoyl-CoA => (S)-Methylmalonyl-CoA. ATP + Propanoyl-CoA + HCO3- <=> ADP + Orthophosphate + (S)-Methylmalonyl-CoA (R01859, EC 6.4.1.3). Catalysed by propionyl-CoA carboxylase alpha subunit: KWG56_02025; propionyl-CoA carboxylase beta subunit: KWG56_02015.
Step 2: (S)-Methylmalonyl-CoA => (R)-Methylmalonyl-CoA. (R)-Methylmalonyl-CoA <=> (S)-Methylmalonyl-CoA (R02765, EC 5.1.99.1). Catalysed by methylmalonyl-CoA/ethylmalonyl-CoA epimerase: mce (KWG56_02040).
Step 3: (R)-Methylmalonyl-CoA <=> Succinyl-CoA (R00833, EC 5.4.99.2). Catalysed by methylmalonyl-CoA mutase: KWG56_02030, scpA (KWG56_02035).

## Cysteine biosynthesis, serine => cysteine (module M00021, complete in this genome)
Step 1: L-Serine => O-Acetyl-L-serine. L-Serine + Acetyl-CoA <=> O-Acetyl-L-serine + CoA (R00586, EC 2.3.1.30). Catalysed by serine O-acetyltransferase: cysE (KWG56_06865).
Step 2: O-Acetyl-L-serine + Hydrogen sulfide => L-Cysteine. O-Acetyl-L-serine + Hydrogen sulfide <=> L-Cysteine + Acetate (R00897, EC 2.5.1.47). Catalysed by cysteine synthase: KWG56_01900, KWG56_07730, cysK (KWG56_10550).

## CAM (Crassulacean acid metabolism), light (module M00169, complete in this genome)
Step 1: (S)-Malate <=> Pyruvate + CO2. (S)-Malate + NADP+ <=> Pyruvate + CO2 + NADPH + H+ (R00216, EC 1.1.1.40). Catalysed by malate dehydrogenase (oxaloacetate-decarboxylating)(NADP+): KWG56_14875.
Step 2: Pyruvate => Phosphoenolpyruvate. ATP + Pyruvate + Orthophosphate <=> AMP + Phosphoenolpyruvate + Diphosphate (R00206, EC 2.7.9.1). Catalysed by pyruvate, orthophosphate dikinase: ppdK (KWG56_00485).

## Reductive pentose phosphate cycle (Calvin cycle) (module M00165, partly present)
Step 1: CO2 + D-Ribulose 1,5-bisphosphate => 3-Phospho-D-glycerate. Reaction R00024. No gene is listed for this step.
Step 2: 3-Phospho-D-glycerate <=> 3-Phospho-D-glyceroyl phosphate. Reaction R01512 (KWG56_10315), as in step 3 of module M00002.
Step 3: 3-Phospho-D-glyceroyl phosphate <=> D-Glyceraldehyde 3-phosphate. Reaction R01061 (gap), as in step 2 of module M00002.
Step 4: D-Glyceraldehyde 3-phosphate <=> Glycerone phosphate. Reaction R01015 (tpiA), as in step 1 of module M00002.
Step 5: D-Glyceraldehyde 3-phosphate + Glycerone phosphate <=> D-Fructose 1,6-bisphosphate. D-Fructose 1,6-bisphosphate <=> Glycerone phosphate + D-Glyceraldehyde 3-phosphate (R01068, EC 4.1.2.13). Catalysed by fructose-bisphosphate aldolase, class II: fba (KWG56_10320).
Step 6: D-Fructose 1,6-bisphosphate => D-Fructose 6-phosphate. D-Fructose 1,6-bisphosphate + H2O <=> D-Fructose 6-phosphate + Orthophosphate (R00762, EC 3.1.3.11). Catalysed by fructose-1,6-bisphosphatase I: KWG56_09705.
Step 7: D-Fructose 6-phosphate + D-Glyceraldehyde 3-phosphate <=> D-Erythrose 4-phosphate + D-Xylulose 5-phosphate. Reaction R01067 (tkt), as in step 1 of module M00007.
Step 8: D-Erythrose 4-phosphate + Glycerone phosphate => Sedoheptulose 1,7-bisphosphate. Sedoheptulose 1,7-bisphosphate <=> Glycerone phosphate + D-Erythrose 4-phosphate (R01829, EC 4.1.2.13). Catalysed by fructose-bisphosphate aldolase, class II: fba.
Step 9: From the product of step 7: D-Erythrose 4-phosphate + D-Fructose 6-phosphate <=> Sedoheptulose 7-phosphate + D-Glyceraldehyde 3-phosphate. Reaction R08575 (KWG56_04295, fsa), as in step 2 of module M00007.
Step 10: From the product of step 8: Sedoheptulose 1,7-bisphosphate => Sedoheptulose 7-phosphate. Reaction R01845. No gene is listed for this step.
Step 11: Sedoheptulose 7-phosphate + D-Glyceraldehyde 3-phosphate <=> D-Ribose 5-phosphate + D-Xylulose 5-phosphate. Reaction R01641 (tkt), as in step 3 of module M00007.
Step 12: D-Ribose 5-phosphate <=> D-Ribulose 5-phosphate. Reaction R01056 (rpiA), as in step 5 of module M00007.
Step 13: From the product of step 11: D-Xylulose 5-phosphate <=> D-Ribulose 5-phosphate. Reaction R01529 (rpe), as in step 4 of module M00007.
Step 14: D-Ribulose 5-phosphate => D-Ribulose 1,5-bisphosphate. Reaction R01523. No gene is listed for this step.

## Pentose phosphate pathway (Pentose phosphate cycle) (module M00004, partly present)
Step 1: beta-D-Glucose 6-phosphate => D-Glucono-1,5-lactone 6-phosphate. Reaction R02736 (zwf), as in step 1 of module M00008. Alternatively: beta-D-Glucose 6-phosphate + NAD+ <=> D-Glucono-1,5-lactone 6-phosphate + NADH + H+ (R10907, EC 1.1.1.363). Catalysed by glucose-6-phosphate 1-dehydrogenase: zwf.
Step 2: D-Glucono-1,5-lactone 6-phosphate => 6-Phospho-D-gluconate. Reaction R02035 (pgl), as in step 2 of module M00008.
Step 3: 6-Phospho-D-gluconate => D-Ribulose 5-phosphate. Reaction R01528 or R10221. No gene is listed for this step.
Step 4: D-Ribulose 5-phosphate <=> D-Xylulose 5-phosphate. Reaction R01529 (rpe), as in step 4 of module M00007.
Step 5: From the product of step 3: D-Ribulose 5-phosphate <=> D-Ribose 5-phosphate. Reaction R01056 (rpiA), as in step 5 of module M00007.
Step 6: D-Ribose 5-phosphate + D-Xylulose 5-phosphate <=> Sedoheptulose 7-phosphate + D-Glyceraldehyde 3-phosphate. Reaction R01641 (tkt), as in step 3 of module M00007.
Step 7: Sedoheptulose 7-phosphate + D-Glyceraldehyde 3-phosphate <=> D-Erythrose 4-phosphate + D-Fructose 6-phosphate. Reaction R08575 (KWG56_04295, fsa), as in step 2 of module M00007.
Step 8: D-Erythrose 4-phosphate + D-Xylulose 5-phosphate <=> D-Fructose 6-phosphate + D-Glyceraldehyde 3-phosphate. Reaction R01067 (tkt), as in step 1 of module M00007.
Step 9: D-Fructose 6-phosphate <=> alpha-D-Glucose 6-phosphate. alpha-D-Glucose 6-phosphate <=> D-Fructose 6-phosphate (R13199, EC 5.3.1.9). Catalysed by glucose-6-phosphate isomerase: pgi (KWG56_14290).
Step 10: alpha-D-Glucose 6-phosphate <=> beta-D-Glucose 6-phosphate (R02739, EC 5.3.1.9). Catalysed by glucose-6-phosphate isomerase: pgi.

## Ethylmalonyl pathway (module M00373, partly present)
Step 1: Acetyl-CoA <=> Acetoacetyl-CoA. 2 Acetyl-CoA <=> CoA + Acetoacetyl-CoA (R00238, EC 2.3.1.16, 2.3.1.9). Catalysed by acetyl-CoA C-acetyltransferase: KWG56_10840, KWG56_10925, KWG56_13130, KWG56_14490, KWG56_17335.
Step 2: Acetoacetyl-CoA <=> (R)-3-Hydroxybutanoyl-CoA. (R)-3-Hydroxybutanoyl-CoA + NADP+ <=> Acetoacetyl-CoA + NADPH + H+ (R01977, EC 1.1.1.36). Catalysed by acetoacetyl-CoA reductase: phbB (KWG56_11390).
Step 3: (R)-3-Hydroxybutanoyl-CoA <=> Crotonoyl-CoA. (R)-3-Hydroxybutanoyl-CoA <=> Crotonoyl-CoA + H2O (R03027, EC 4.2.1.55). Catalysed by 3-hydroxybutyryl-CoA dehydratase: KWG56_09950.
Step 4: Crotonoyl-CoA => (2S)-Ethylmalonyl-CoA. Reaction R09291. No gene is listed for this step.
Step 5: (2S)-Ethylmalonyl-CoA <=> (2R)-Ethylmalonyl-CoA (R09979, EC 5.1.99.1). Catalysed by methylmalonyl-CoA/ethylmalonyl-CoA epimerase: mce.
Step 6: (2R)-Ethylmalonyl-CoA => (2S)-Methylsuccinyl-CoA. Reaction R09292. No gene is listed for this step.
Step 7: (2S)-Methylsuccinyl-CoA => 2-Methylfumaryl-CoA. Reaction R09293. No gene is listed for this step.
Step 8: 2-Methylfumaryl-CoA <=> L-erythro-3-Methylmalyl-CoA. Reaction R05076. No gene is listed for this step.
Step 9: L-erythro-3-Methylmalyl-CoA <=> Propanoyl-CoA + Glyoxylate. Reaction R00934. No gene is listed for this step.
Step 10: Glyoxylate <=> L-Malyl-CoA. Reaction R00473. No gene is listed for this step.
Step 11: L-Malyl-CoA => (S)-Malate. Reaction R10612. No gene is listed for this step.
Step 12: From the product of step 9: Propanoyl-CoA => (S)-Methylmalonyl-CoA. Reaction R01859 (KWG56_02025, KWG56_02015), as in step 1 of module M00741.
Step 13: (S)-Methylmalonyl-CoA => (R)-Methylmalonyl-CoA. Reaction R02765 (mce), as in step 2 of module M00741.
Step 14: (R)-Methylmalonyl-CoA => Succinyl-CoA. Reaction R00833 (KWG56_02030, scpA), as in step 3 of module M00741.

## Serine biosynthesis, glycerate-3P => serine (module M00020, partly present)
Step 1: 3-Phospho-D-glycerate => 3-Phosphonooxypyruvate. 3-Phospho-D-glycerate + NAD+ <=> 3-Phosphonooxypyruvate + NADH + H+ (R01513, EC 1.1.1.95). Catalysed by D-3-phosphoglycerate dehydrogenase / 2-oxoglutarate reductase: serA (KWG56_02240).
Step 2: 3-Phosphonooxypyruvate => O-Phospho-L-serine. O-Phospho-L-serine + 2-Oxoglutarate <=> 3-Phosphonooxypyruvate + L-Glutamate (R04173, EC 2.6.1.52). Catalysed by phosphoserine aminotransferase: KWG56_10355.
Step 3: O-Phospho-L-serine => L-Serine. Reaction R00582. No gene is listed for this step.

## Further reactions
* Acetyl-CoA => Malonyl-CoA. ATP + Acetyl-CoA + HCO3- <=> ADP + Orthophosphate + Malonyl-CoA (R00742, EC 6.4.1.2). Catalysed by acetyl-CoA carboxylase, biotin carboxylase subunit: accC (KWG56_03570); acetyl-CoA carboxylase carboxyl transferase subunit alpha: KWG56_03665; acetyl-CoA carboxylase carboxyl transferase subunit beta: accD (KWG56_12405); acetyl-CoA carboxylase biotin carboxyl carrier protein: accB (KWG56_03575).
* 3-Hydroxypropionyl-CoA => Propenoyl-CoA. 3-Hydroxypropionyl-CoA <=> Propenoyl-CoA + H2O (R03045, EC 4.2.1.17). Catalysed by 3-hydroxyacyl-CoA dehydrogenase / enoyl-CoA hydratase / 3-hydroxybutyryl-CoA epimerase: KWG56_13125.
* Crotonoyl-CoA <=> (S)-3-Hydroxybutanoyl-CoA. (S)-3-Hydroxybutanoyl-CoA <=> Crotonoyl-CoA + H2O (R03026, EC 4.2.1.17). Catalysed by 3-hydroxyacyl-CoA dehydrogenase / enoyl-CoA hydratase / 3-hydroxybutyryl-CoA epimerase: KWG56_13125.
* (S)-3-Hydroxybutanoyl-CoA <=> Acetoacetyl-CoA. (S)-3-Hydroxybutanoyl-CoA + NAD+ <=> Acetoacetyl-CoA + NADH + H+ (R01975, EC 1.1.1.35). Catalysed by 3-hydroxyacyl-CoA dehydrogenase / enoyl-CoA hydratase / 3-hydroxybutyryl-CoA epimerase: KWG56_13125.
* Phosphoenolpyruvate => Oxaloacetate. Orthophosphate + Oxaloacetate <=> H2O + Phosphoenolpyruvate + CO2 (R00345, EC 4.1.1.31). Catalysed by phosphoenolpyruvate carboxylase: ppc (KWG56_12555).
* alpha-D-Glucose => alpha-D-Glucose 6-phosphate. ATP + alpha-D-Glucose <=> ADP + alpha-D-Glucose 6-phosphate (R01786, EC 2.7.1.2). Catalysed by glucokinase: glk (KWG56_18110).
* Hydrogen peroxide => Oxygen. 2 Hydrogen peroxide <=> Oxygen + 2 H2O (R00009, EC 1.11.1.6). Catalysed by catalase: KWG56_00975, KWG56_16005.
* Glycine => L-Serine. 5,10-Methylenetetrahydrofolate + Glycine + H2O <=> Tetrahydrofolate + L-Serine (R00945, EC 2.1.2.1). Catalysed by glycine hydroxymethyltransferase: KWG56_05230, KWG56_11850.
* D-Glycerate => 3-Phospho-D-glycerate. ATP + D-Glycerate <=> ADP + 3-Phospho-D-glycerate (R01514, EC 2.7.1.31). Catalysed by D-glycerate 3-kinase: KWG56_16125.
* Acetate => Acetyl-CoA. ATP + Acetate + CoA <=> AMP + Diphosphate + Acetyl-CoA (R00235, EC 6.2.1.1). Catalysed by acetyl-CoA synthetase: acs (KWG56_12810).
* 10-Formyltetrahydrofolate => 5,10-Methenyltetrahydrofolate. 5,10-Methenyltetrahydrofolate + H2O <=> 10-Formyltetrahydrofolate + H+ (R01655, EC 3.5.4.9). Catalysed by methylenetetrahydrofolate dehydrogenase (NADP+) / methenyltetrahydrofolate cyclohydrolase: KWG56_04060.
* 5,10-Methenyltetrahydrofolate => 5,10-Methylenetetrahydrofolate. 5,10-Methylenetetrahydrofolate + NADP+ <=> 5,10-Methenyltetrahydrofolate + NADPH (R01220, EC 1.5.1.5). Catalysed by methylenetetrahydrofolate dehydrogenase (NADP+) / methenyltetrahydrofolate cyclohydrolase: KWG56_04060.
* 5,10-Methylenetetrahydrofolate => 5-Methyltetrahydrofolate. 5-Methyltetrahydrofolate + NAD+ <=> 5,10-Methylenetetrahydrofolate + NADH + H+ (R07168, EC 1.5.1.54). Catalysed by methylenetetrahydrofolate reductase (NADH): metF (KWG56_02475).
* 3-Oxopropanoate => Acetyl-CoA. 3-Oxopropanoate + CoA + NAD+ <=> Acetyl-CoA + CO2 + NADH + H+ (R00705, EC 1.2.1.18, 1.2.1.27). Catalysed by malonate-semialdehyde dehydrogenase (acetylating) / methylmalonate-semialdehyde dehydrogenase: KWG56_17970.
* 3-Oxopropanoate => Acetyl-CoA. 3-Oxopropanoate + CoA + NADP+ <=> Acetyl-CoA + CO2 + NADPH + H+ (R00706, EC 1.2.1.18). Catalysed by malonate-semialdehyde dehydrogenase (acetylating) / methylmalonate-semialdehyde dehydrogenase: KWG56_17970.
* 2-Dehydro-3-deoxy-D-gluconate => 2-Dehydro-3-deoxy-6-phospho-D-gluconate. ATP + 2-Dehydro-3-deoxy-D-gluconate <=> ADP + 2-Dehydro-3-deoxy-6-phospho-D-gluconate (R01541, EC 2.7.1.45). Catalysed by 2-dehydro-3-deoxygluconokinase: KWG56_01815, KWG56_16520.
* D-Ribose 5-phosphate <=> 5-Phospho-alpha-D-ribose 1-diphosphate. ATP + D-Ribose 5-phosphate <=> AMP + 5-Phospho-alpha-D-ribose 1-diphosphate (R01049, EC 2.7.6.1). Catalysed by ribose-phosphate pyrophosphokinase: KWG56_09380.
* (Z)-But-2-ene-1,2,3-tricarboxylate <=> (2S,3R)-3-Hydroxybutane-1,2,3-tricarboxylate. (2S,3R)-3-Hydroxybutane-1,2,3-tricarboxylate <=> (Z)-But-2-ene-1,2,3-tricarboxylate + H2O (R04425, EC 4.2.1.99). Catalysed by aconitate hydratase 2 / 2-methylisocitrate dehydratase: acnB; aconitate hydratase A / 2-methylisocitrate dehydratase: acnA.
* Pyruvate => Acetyl-CoA. Pyruvate + CoA + NAD+ <=> Acetyl-CoA + CO2 + NADH + H+ (R00209, EC 1.2.1.104). Catalysed by pyruvate dehydrogenase E1 component subunit alpha: pdhA (KWG56_06110); pyruvate dehydrogenase E1 component subunit beta: KWG56_06105; dihydrolipoyl dehydrogenase: lpdA; pyruvate dehydrogenase E2 component (dihydrolipoyllysine-residue acetyltransferase): KWG56_06095.
* (S)-3-Hydroxybutanoyl-CoA <=> Acetoacetyl-CoA. (S)-3-Hydroxybutanoyl-CoA + NADP+ <=> Acetoacetyl-CoA + NADPH + H+ (R01976, EC 1.1.1.157). Catalysed by 3-hydroxybutyryl-CoA dehydrogenase: KWG56_15340.
* 2-Oxoglutarate => Succinyl-CoA. 2-Oxoglutarate + CoA + NAD+ <=> Succinyl-CoA + CO2 + NADH + H+ (R08549, EC 1.2.1.105). Catalysed by 2-oxoglutarate dehydrogenase E1 component: KWG56_16800; dihydrolipoyl dehydrogenase: lpdA; 2-oxoglutarate dehydrogenase E2 component (dihydrolipoamide succinyltransferase): odhB.
* alpha-D-Glucose 6-phosphate <=> beta-D-Fructose 6-phosphate (R02740, EC 5.3.1.9). Catalysed by glucose-6-phosphate isomerase: pgi.
* L-Serine => Ammonia + Pyruvate. L-Serine <=> Pyruvate + Ammonia (R00220, EC 4.3.1.17, 4.3.1.19). Catalysed by L-serine dehydratase: KWG56_11855; threonine dehydratase: ilvA (KWG56_11210), KWG56_12500.
* Formaldehyde => Formate. S-Formylglutathione + H2O <=> Formate + Glutathione (R00527, EC 3.1.2.12). Catalysed by S-formylglutathione hydrolase: fghA (KWG56_10760), fghA (KWG56_14155).
* Formaldehyde => Formate. Formaldehyde + NAD+ + H2O <=> Formate + NADH + H+ (R00604, EC 1.2.1.46). Catalysed by glutathione-independent formaldehyde dehydrogenase: KWG56_14170.
* Formaldehyde => Formate. S-(Hydroxymethyl)glutathione + NAD+ <=> S-Formylglutathione + NADH + H+ (R06983, EC 1.1.1.284). Catalysed by S-(hydroxymethyl)glutathione dehydrogenase / alcohol dehydrogenase: KWG56_10770, KWG56_14165.

## Modules complete in this genome
* Cysteine biosynthesis, serine => cysteine (M00021)
* Citrate cycle, first carbon oxidation, oxaloacetate => 2-oxoglutarate (M00010)
* Citrate cycle, second carbon oxidation, 2-oxoglutarate => oxaloacetate (M00011)
* Glyoxylate cycle (M00012)
* Glycolysis, core module involving three-carbon compounds (M00002)
* PRPP biosynthesis, ribose-5P => PRPP (M00005)
* Pentose phosphate pathway, non-oxidative phase, fructose-6P => ribose-5P (M00007)
* Entner-Doudoroff pathway, glucose-6P => glyceraldehyde-3P + pyruvate (M00008)
* Citrate cycle (TCA cycle, Krebs cycle) (M00009)
* Propanoyl-CoA metabolism, propanoyl-CoA => succinyl-CoA (M00741)
* Glycine cleavage system (M00621)
* CAM (Crassulacean acid metabolism), dark (M00168)
* Pyruvate oxidation, pyruvate => acetyl-CoA (M00307)
* CAM (Crassulacean acid metabolism), light (M00169)
